One subsystem of Model Exported from COBRA Toolbox (emilpaulitz/PCM), a genome-scale metabolic model of Arabidopsis thaliana: 210 reactions (part 1 of 2).

1. SLIME reaction
   [FA0101] FA 16:0 [outerChloroplastEnvelopeMembrane] -> FA 16:0 chain [chloroplast] + fatty acid backbone [chloroplast]

2. SLIME reaction [lipid pseudoreaction - chain]
   FA 16:0 chain + FA 16:1(7Z) chain + FA 16:2(7Z,10Z) chain + FA 16:3(7Z,10Z,13Z) chain + FA 18:0 chain + FA 18:1(9Z) chain + FA 18:2(9Z,12Z) chain + FA 18:3(9Z,12Z,15Z) chain + Chlorophyll-a chain + Chlorophyll-b chain + Phytyl chain -> Lipid chain  (chloroplast)

3. SLIME reaction [merge]
   Lipid backbone + Lipid chain -> Lipid  (chloroplast)

4. SLIME reaction [lipid pseudoreaction - backbone]
   CDP-DG C34 backbone + Chlorophyll backbone + DG backbone + DGDG backbone + fatty acid backbone + LPA backbone + MGDG backbone + MGMG backbone + PA backbone + PC backbone + PG backbone + PGP backbone + SQDG backbone + TG backbone -> Lipid backbone  (chloroplast)

5. SLIME reaction
   [FA0101] FA 18:0 [outerChloroplastEnvelopeMembrane] -> FA 18:0 chain [chloroplast] + fatty acid backbone [chloroplast]

6. SLIME reaction
   [FA0101] FA 18:1(9Z) [outerChloroplastEnvelopeMembrane] -> FA 18:1(9Z) chain [chloroplast] + fatty acid backbone [chloroplast]

7. SLIME reaction
   [GL0201] DG(16:0/16:0) [chloroplastMembrane] -> 2 FA 16:0 chain [chloroplast] + DG backbone [chloroplast]

8. SLIME reaction
   DG backbone + DG backbone + DG backbone -> DG backbone  (chloroplast)

9. SLIME reaction
   [GL0201] DG(18:1(9Z)/16:0), prokaryotic [chloroplastMembrane] -> FA 16:0 chain [chloroplast] + FA 18:1(9Z) chain [chloroplast] + DG backbone [chloroplast]

10. SLIME reaction
   [GP1005] LPA(16:0/0:0) [chloroplastMembrane] -> FA 16:0 chain [chloroplast] + LPA backbone [chloroplast]

11. SLIME reaction
   [GP1005] LPA(18:1(9Z)/0:0), prokaryotic [chloroplastMembrane] -> FA 18:1(9Z) chain [chloroplast] + LPA backbone [chloroplast]

12. SLIME reaction
   [GP1001] PA(16:0/16:0) [chloroplastMembrane] -> 2 FA 16:0 chain [chloroplast] + PA backbone [chloroplast]

13. SLIME reaction
   PA backbone + PA backbone + PA backbone -> PA backbone  (chloroplast)

14. SLIME reaction
   [GP1001] PA(18:1(9Z)/16:0), prokaryotic [chloroplastMembrane] -> FA 16:0 chain [chloroplast] + FA 18:1(9Z) chain [chloroplast] + PA backbone [chloroplast]

15. SLIME reaction
   [GP0101] PC(16:0/18:2(9Z,12Z)) [outerChloroplastEnvelopeMembrane] -> FA 16:0 chain [chloroplast] + FA 18:2(9Z,12Z) chain [chloroplast] + PC backbone [chloroplast]

16. SLIME reaction
   PC backbone + PC backbone -> PC backbone  (chloroplast)

17. SLIME reaction
   [GP0101] PC(18:1(9Z)_18:2(9Z,12Z)) [outerChloroplastEnvelopeMembrane] -> FA 18:1(9Z) chain [chloroplast] + FA 18:2(9Z,12Z) chain [chloroplast] + PC backbone [chloroplast]

18. SLIME reaction
   [GP0101] PC(18:2(9Z,12Z)/18:2(9Z,12Z)) [outerChloroplastEnvelopeMembrane] -> 2 FA 18:2(9Z,12Z) chain [chloroplast] + PC backbone [chloroplast]

19. SLIME reaction
   [GP1001] PA(16:0/18:2(9Z,12Z)), eukaryotic [chloroplastMembrane] -> FA 16:0 chain [chloroplast] + FA 18:2(9Z,12Z) chain [chloroplast] + PA backbone [chloroplast]

20. SLIME reaction
   [GP1001] PA(18:1(9Z)_18:2(9Z,12Z)) [chloroplastMembrane] -> FA 18:1(9Z) chain [chloroplast] + FA 18:2(9Z,12Z) chain [chloroplast] + PA backbone [chloroplast]

21. SLIME reaction
   [GP1001] PA(18:2(9Z,12Z)/18:2(9Z,12Z)) [chloroplastMembrane] -> 2 FA 18:2(9Z,12Z) chain [chloroplast] + PA backbone [chloroplast]

22. SLIME reaction
   [GL0201] DG(16:0/18:2(9Z,12Z)), eukaryotic [chloroplastMembrane] -> FA 16:0 chain [chloroplast] + FA 18:2(9Z,12Z) chain [chloroplast] + DG backbone [chloroplast]

23. SLIME reaction
   [GL0201] DG(18:1(9Z)_18:2(9Z,12Z)) [chloroplastMembrane] -> FA 18:1(9Z) chain [chloroplast] + FA 18:2(9Z,12Z) chain [chloroplast] + DG backbone [chloroplast]

24. SLIME reaction
   [GL0201] DG(18:2(9Z,12Z)/18:2(9Z,12Z)) [chloroplastMembrane] -> 2 FA 18:2(9Z,12Z) chain [chloroplast] + DG backbone [chloroplast]

25. SLIME reaction
   [GL0501] MGDG(16:0/16:0) [chloroplastMembrane] -> 2 FA 16:0 chain [chloroplast] + MGDG C32 backbone [chloroplast]

26. SLIME reaction
   MGDG C32 backbone + MGDG C34 backbone + MGDG C36 backbone -> MGDG backbone  (chloroplast)

27. SLIME reaction
   [GL0501] MGDG(16:0/16:1(7Z)) [chloroplastMembrane] -> FA 16:0 chain [chloroplast] + FA 16:1(7Z) chain [chloroplast] + MGDG C32 backbone [chloroplast]

28. SLIME reaction
   [GL0501] MGDG(16:1(7Z)/16:1(7Z)) [chloroplastMembrane] -> 2 FA 16:1(7Z) chain [chloroplast] + MGDG C32 backbone [chloroplast]

29. SLIME reaction
   [GL0501] MGDG(16:0/16:2(7Z,10Z)) [chloroplastMembrane] -> FA 16:0 chain [chloroplast] + FA 16:2(7Z,10Z) chain [chloroplast] + MGDG C32 backbone [chloroplast]

30. SLIME reaction
   [GL0501] MGDG(16:1(7Z)/16:2(7Z,10Z)) [chloroplastMembrane] -> FA 16:1(7Z) chain [chloroplast] + FA 16:2(7Z,10Z) chain [chloroplast] + MGDG C32 backbone [chloroplast]

31. SLIME reaction
   [GL0501] MGDG(16:0/16:3(7Z,10Z,13Z)) [chloroplastMembrane] -> FA 16:0 chain [chloroplast] + FA 16:3(7Z,10Z,13Z) chain [chloroplast] + MGDG C32 backbone [chloroplast]

32. SLIME reaction
   [GL0501] MGDG(16:2(7Z,10Z)/16:2(7Z,10Z)) [chloroplastMembrane] -> 2 FA 16:2(7Z,10Z) chain [chloroplast] + MGDG C32 backbone [chloroplast]

33. SLIME reaction
   [GL0501] MGDG(16:2(7Z,10Z)/16:3(7Z,10Z,13Z)) [chloroplastMembrane] -> FA 16:2(7Z,10Z) chain [chloroplast] + FA 16:3(7Z,10Z,13Z) chain [chloroplast] + MGDG C32 backbone [chloroplast]

34. SLIME reaction
   [GL0501] MGDG(18:1(9Z)/16:0), prokaryotic [chloroplastMembrane] -> FA 16:0 chain [chloroplast] + FA 18:1(9Z) chain [chloroplast] + MGDG C34 backbone [chloroplast]

35. SLIME reaction
   [GL0501] MGDG(18:1(9Z)/16:1(7Z)), prokaryotic [chloroplastMembrane] -> FA 16:1(7Z) chain [chloroplast] + FA 18:1(9Z) chain [chloroplast] + MGDG C34 backbone [chloroplast]

36. SLIME reaction
   [GL0501] MGDG(18:0/16:2(7Z,10Z)), prokaryotic [chloroplastMembrane] -> FA 16:2(7Z,10Z) chain [chloroplast] + FA 18:0 chain [chloroplast] + MGDG C34 backbone [chloroplast]

37. SLIME reaction
   [GL0501] MGDG(18:2(9Z,12Z)/16:1(7Z)), prokaryotic [chloroplastMembrane] -> FA 16:1(7Z) chain [chloroplast] + FA 18:2(9Z,12Z) chain [chloroplast] + MGDG C34 backbone [chloroplast]

38. SLIME reaction
   [GL0501] MGDG(18:1(9Z)/16:2(7Z,10Z)), prokaryotic [chloroplastMembrane] -> FA 16:2(7Z,10Z) chain [chloroplast] + FA 18:1(9Z) chain [chloroplast] + MGDG C34 backbone [chloroplast]

39. SLIME reaction
   [GL0501] MGDG(18:0/16:3(7Z,10Z,13Z)), prokaryotic [chloroplastMembrane] -> FA 16:3(7Z,10Z,13Z) chain [chloroplast] + FA 18:0 chain [chloroplast] + MGDG C34 backbone [chloroplast]

40. SLIME reaction
   [GL0501] MGDG(18:2(9Z,12Z)/16:2(7Z,10Z)), prokaryotic [chloroplastMembrane] -> FA 16:2(7Z,10Z) chain [chloroplast] + FA 18:2(9Z,12Z) chain [chloroplast] + MGDG C34 backbone [chloroplast]

41. SLIME reaction
   [GL0501] MGDG(18:1(9Z)/16:3(7Z,10Z,13Z)), prokaryotic [chloroplastMembrane] -> FA 16:3(7Z,10Z,13Z) chain [chloroplast] + FA 18:1(9Z) chain [chloroplast] + MGDG C34 backbone [chloroplast]

42. SLIME reaction
   [GL0501] MGDG(18:2(9Z,12Z)/16:3(7Z,10Z,13Z)), prokaryotic [chloroplastMembrane] -> FA 16:3(7Z,10Z,13Z) chain [chloroplast] + FA 18:2(9Z,12Z) chain [chloroplast] + MGDG C34 backbone [chloroplast]

43. SLIME reaction
   [GL0501] MGDG(18:3(9Z,12Z,15Z)/16:2(7Z,10Z)), prokaryotic [chloroplastMembrane] -> FA 16:2(7Z,10Z) chain [chloroplast] + FA 18:3(9Z,12Z,15Z) chain [chloroplast] + MGDG C34 backbone [chloroplast]

44. SLIME reaction
   [GL0501] MGDG(18:3(9Z,12Z,15Z)/16:3(7Z,10Z,13Z)), prokaryotic [chloroplastMembrane] -> FA 16:3(7Z,10Z,13Z) chain [chloroplast] + FA 18:3(9Z,12Z,15Z) chain [chloroplast] + MGDG C34 backbone [chloroplast]

45. SLIME reaction
   [GL0501] MGDG(18:0/18:2(9Z,12Z)) [chloroplastMembrane] -> FA 18:0 chain [chloroplast] + FA 18:2(9Z,12Z) chain [chloroplast] + MGDG C36 backbone [chloroplast]

46. SLIME reaction
   [GL0501] MGDG(18:0/18:3(9Z,12Z,15Z)) [chloroplastMembrane] -> FA 18:0 chain [chloroplast] + FA 18:3(9Z,12Z,15Z) chain [chloroplast] + MGDG C36 backbone [chloroplast]

47. SLIME reaction
   [GL0501] MGDG(18:1(9Z)/18:2(9Z,12Z)) [chloroplastMembrane] -> FA 18:1(9Z) chain [chloroplast] + FA 18:2(9Z,12Z) chain [chloroplast] + MGDG C36 backbone [chloroplast]

48. SLIME reaction
   [GL0501] MGDG(18:1(9Z)/18:3(9Z,12Z,15Z)) [chloroplastMembrane] -> FA 18:1(9Z) chain [chloroplast] + FA 18:3(9Z,12Z,15Z) chain [chloroplast] + MGDG C36 backbone [chloroplast]

49. SLIME reaction
   [GL0501] MGDG(18:2(9Z,12Z)/18:2(9Z,12Z)) [chloroplastMembrane] -> 2 FA 18:2(9Z,12Z) chain [chloroplast] + MGDG C36 backbone [chloroplast]

50. SLIME reaction
   [GL0501] MGDG(18:2(9Z,12Z)_18:3(9Z,12Z,15Z)) [chloroplastMembrane] -> FA 18:2(9Z,12Z) chain [chloroplast] + FA 18:3(9Z,12Z,15Z) chain [chloroplast] + MGDG C36 backbone [chloroplast]

51. SLIME reaction
   [GL0501] MGDG(18:3(9Z,12Z,15Z)/18:3(9Z,12Z,15Z)) [chloroplastMembrane] -> 2 FA 18:3(9Z,12Z,15Z) chain [chloroplast] + MGDG C36 backbone [chloroplast]

52. SLIME reaction
   [GL0501] MGDG(16:0/18:2(9Z,12Z)), eukaryotic [chloroplastMembrane] -> FA 16:0 chain [chloroplast] + FA 18:2(9Z,12Z) chain [chloroplast] + MGDG C34 backbone [chloroplast]

53. SLIME reaction
   [GL0501] MGDG(16:0/18:3(9Z,12Z,15Z)), eukaryotic [chloroplastMembrane] -> FA 16:0 chain [chloroplast] + FA 18:3(9Z,12Z,15Z) chain [chloroplast] + MGDG C34 backbone [chloroplast]

54. SLIME reaction
   [GL0501] DGDG(16:0/16:0) [chloroplastMembrane] -> 2 FA 16:0 chain [chloroplast] + DGDG C32 backbone [chloroplast]

55. SLIME reaction
   DGDG C32 backbone + DGDG C34 backbone + DGDG C36 backbone -> DGDG backbone  (chloroplast)

56. SLIME reaction
   [GL0501] DGDG(16:0_16:1(7Z)) [chloroplastMembrane] -> FA 16:0 chain [chloroplast] + FA 16:1(7Z) chain [chloroplast] + DGDG C32 backbone [chloroplast]

57. SLIME reaction
   [GL0501] DGDG(16:1(7Z)/16:1(7Z)) [chloroplastMembrane] -> 2 FA 16:1(7Z) chain [chloroplast] + DGDG C32 backbone [chloroplast]

58. SLIME reaction
   [GL0501] DGDG(16:1(7Z)_16:2(7Z,10Z)) [chloroplastMembrane] -> FA 16:1(7Z) chain [chloroplast] + FA 16:2(7Z,10Z) chain [chloroplast] + DGDG C32 backbone [chloroplast]

59. SLIME reaction
   [GL0501] DGDG(16:2(7Z,10Z)/16:2(7Z,10Z)) [chloroplastMembrane] -> 2 FA 16:2(7Z,10Z) chain [chloroplast] + DGDG C32 backbone [chloroplast]

60. SLIME reaction
   [GL0501] DGDG(16:2(7Z,10Z)/16:3(7Z,10Z,13Z)) [chloroplastMembrane] -> FA 16:2(7Z,10Z) chain [chloroplast] + FA 16:3(7Z,10Z,13Z) chain [chloroplast] + DGDG C32 backbone [chloroplast]

61. SLIME reaction
   [GL0501] DGDG(18:1(9Z)_18:2(9Z,12Z)) [chloroplastMembrane] -> FA 18:1(9Z) chain [chloroplast] + FA 18:2(9Z,12Z) chain [chloroplast] + DGDG C36 backbone [chloroplast]

62. SLIME reaction
   [GL0501] DGDG(18:2(9Z,12Z)/18:2(9Z,12Z)) [chloroplastMembrane] -> 2 FA 18:2(9Z,12Z) chain [chloroplast] + DGDG C36 backbone [chloroplast]

63. SLIME reaction
   [GL0501] DGDG(18:2(9Z,12Z)_18:3(9Z,12Z,15Z)) [chloroplastMembrane] -> FA 18:2(9Z,12Z) chain [chloroplast] + FA 18:3(9Z,12Z,15Z) chain [chloroplast] + DGDG C36 backbone [chloroplast]

64. SLIME reaction
   [GL0501] DGDG(18:3(9Z,12Z,15Z)/18:3(9Z,12Z,15Z)) [chloroplastMembrane] -> 2 FA 18:3(9Z,12Z,15Z) chain [chloroplast] + DGDG C36 backbone [chloroplast]

65. SLIME reaction
   [GL0501] DGDG(16:0/18:2(9Z,12Z)), eukaryotic [chloroplastMembrane] -> FA 16:0 chain [chloroplast] + FA 18:2(9Z,12Z) chain [chloroplast] + DGDG C34 backbone [chloroplast]

66. SLIME reaction
   [GL0501] DGDG(16:0/18:3(9Z,12Z,15Z)), eukaryotic [chloroplastMembrane] -> FA 16:0 chain [chloroplast] + FA 18:3(9Z,12Z,15Z) chain [chloroplast] + DGDG C34 backbone [chloroplast]

67. SLIME reaction
   [GL0501] DGDG(18:1(9Z)/16:0), prokaryotic [chloroplastMembrane] -> FA 16:0 chain [chloroplast] + FA 18:1(9Z) chain [chloroplast] + DGDG C34 backbone [chloroplast]

68. SLIME reaction
   [GL0501] DGDG(18:1(9Z)/16:1(7Z)), prokaryotic [chloroplastMembrane] -> FA 16:1(7Z) chain [chloroplast] + FA 18:1(9Z) chain [chloroplast] + DGDG C34 backbone [chloroplast]

69. SLIME reaction
   [GL0501] DGDG(18:2(9Z,12Z)/16:0), prokaryotic [chloroplastMembrane] -> FA 16:0 chain [chloroplast] + FA 18:2(9Z,12Z) chain [chloroplast] + DGDG C34 backbone [chloroplast]

70. SLIME reaction
   [GL0501] DGDG(18:2(9Z,12Z)/16:1(7Z)), prokaryotic [chloroplastMembrane] -> FA 16:1(7Z) chain [chloroplast] + FA 18:2(9Z,12Z) chain [chloroplast] + DGDG C34 backbone [chloroplast]

71. SLIME reaction
   [GL0501] DGDG(18:1(9Z)/16:2(7Z,10Z)), prokaryotic [chloroplastMembrane] -> FA 16:2(7Z,10Z) chain [chloroplast] + FA 18:1(9Z) chain [chloroplast] + DGDG C34 backbone [chloroplast]

72. SLIME reaction
   [GL0501] DGDG(18:3(9Z,12Z,15Z)/16:0), prokaryotic [chloroplastMembrane] -> FA 16:0 chain [chloroplast] + FA 18:3(9Z,12Z,15Z) chain [chloroplast] + DGDG C34 backbone [chloroplast]

73. SLIME reaction
   [GL0501] DGDG(18:2(9Z,12Z)/16:2(7Z,10Z)), prokaryotic [chloroplastMembrane] -> FA 16:2(7Z,10Z) chain [chloroplast] + FA 18:2(9Z,12Z) chain [chloroplast] + DGDG C34 backbone [chloroplast]

74. SLIME reaction
   [GL0501] DGDG(18:2(9Z,12Z)/16:3(7Z,10Z,13Z)), prokaryotic [chloroplastMembrane] -> FA 16:3(7Z,10Z,13Z) chain [chloroplast] + FA 18:2(9Z,12Z) chain [chloroplast] + DGDG C34 backbone [chloroplast]

75. SLIME reaction
   [GL0501] DGDG(18:3(9Z,12Z,15Z)/16:2(7Z,10Z)), prokaryotic [chloroplastMembrane] -> FA 16:2(7Z,10Z) chain [chloroplast] + FA 18:3(9Z,12Z,15Z) chain [chloroplast] + DGDG C34 backbone [chloroplast]

76. SLIME reaction
   [GL0501] DGDG(18:3(9Z,12Z,15Z)/16:3(7Z,10Z,13Z)), prokaryotic [chloroplastMembrane] -> FA 16:3(7Z,10Z,13Z) chain [chloroplast] + FA 18:3(9Z,12Z,15Z) chain [chloroplast] + DGDG C34 backbone [chloroplast]

77. SLIME reaction
   [GP0401] PG(18:1(9Z)/16:0), prokaryotic [chloroplastMembrane] -> FA 16:0 chain [chloroplast] + FA 18:1(9Z) chain [chloroplast] + PG backbone [chloroplast]

78. SLIME reaction
   [GP0401] PG(18:1(9Z)/16:1(3E)), prokaryotic [chloroplastMembrane] -> FA 16:1(7Z) chain [chloroplast] + FA 18:1(9Z) chain [chloroplast] + PG backbone [chloroplast]

79. SLIME reaction
   [GP0401] PG(18:2(9Z,12Z)/16:1(3E)), prokaryotic [chloroplastMembrane] -> FA 16:1(7Z) chain [chloroplast] + FA 18:2(9Z,12Z) chain [chloroplast] + PG backbone [chloroplast]

80. SLIME reaction
   [GP0401] PG(18:3(9Z,12Z,15Z)/16:1(3E)), prokaryotic [chloroplastMembrane] -> FA 16:1(7Z) chain [chloroplast] + FA 18:3(9Z,12Z,15Z) chain [chloroplast] + PG backbone [chloroplast]

81. SLIME reaction
   [GP0501] PGP(18:1(9Z)/16:0), prokaryotic [chloroplastMembrane] -> FA 16:0 chain [chloroplast] + FA 18:1(9Z) chain [chloroplast] + PGP backbone [chloroplast]

82. SLIME reaction
   [GP1301] CDP-DG(18:1(9Z)/16:0), prokaryotic [chloroplastMembrane] -> FA 16:0 chain [chloroplast] + FA 18:1(9Z) chain [chloroplast] + CDP-DG C34 backbone [chloroplast]

83. SLIME reaction
   [GL0501] SQDG(16:0/18:2(9Z,12Z)), eukaryotic [chloroplastMembrane] -> FA 16:0 chain [chloroplast] + FA 18:2(9Z,12Z) chain [chloroplast] + SQDG backbone [chloroplast]

84. SLIME reaction
   [GL0501] SQDG(16:0/18:3(9Z,12Z,15Z)), eukaryotic [chloroplastMembrane] -> FA 16:0 chain [chloroplast] + FA 18:3(9Z,12Z,15Z) chain [chloroplast] + SQDG backbone [chloroplast]

85. SLIME reaction
   [GL0501] SQDG(18:1(9Z)/16:0), prokaryotic [chloroplastMembrane] -> FA 16:0 chain [chloroplast] + FA 18:1(9Z) chain [chloroplast] + SQDG backbone [chloroplast]

86. SLIME reaction
   [GL0501] SQDG(18:2(9Z,12Z)/16:0), prokaryotic [chloroplastMembrane] -> FA 16:0 chain [chloroplast] + FA 18:2(9Z,12Z) chain [chloroplast] + SQDG backbone [chloroplast]

87. SLIME reaction
   [GL0501] SQDG(18:3(9Z,12Z,15Z)/16:0), prokaryotic [chloroplastMembrane] -> FA 16:0 chain [chloroplast] + FA 18:3(9Z,12Z,15Z) chain [chloroplast] + SQDG backbone [chloroplast]

88. SLIME reaction
   [GL0401] MGMG(0:0/16:2(7Z,10Z)) -> FA 16:2(7Z,10Z) chain + MGMG backbone  (chloroplast)

89. SLIME reaction
   [GL0401] MGMG(0:0/16:3(7Z,10Z,13Z)) -> FA 16:3(7Z,10Z,13Z) chain + MGMG backbone  (chloroplast)

90. SLIME reaction
   [GL0401] MGMG(0:0/18:2(9Z,12Z)) -> FA 18:2(9Z,12Z) chain + MGMG backbone  (chloroplast)

91. SLIME reaction
   [GL0401] MGMG(0:0/18:3(9Z,12Z,15Z)) -> FA 18:3(9Z,12Z,15Z) chain + MGMG backbone  (chloroplast)

92. SLIME reaction
   [GL0201] DG(16:1(7Z)_16:0) [chloroplastMembrane] -> FA 16:0 chain [chloroplast] + FA 16:1(7Z) chain [chloroplast] + DG backbone [chloroplast]

93. SLIME reaction
   [GL0201] DG(16:1(7Z)/16:1(7Z)) [chloroplastMembrane] -> 2 FA 16:1(7Z) chain [chloroplast] + DG backbone [chloroplast]

94. SLIME reaction
   [GL0201] DG(16:1(7Z)_16:2(7Z,10Z)) [chloroplastMembrane] -> FA 16:1(7Z) chain [chloroplast] + FA 16:2(7Z,10Z) chain [chloroplast] + DG backbone [chloroplast]

95. SLIME reaction
   [GL0201] DG(16:2(7Z,10Z)/16:2(7Z,10Z)) [chloroplastMembrane] -> 2 FA 16:2(7Z,10Z) chain [chloroplast] + DG backbone [chloroplast]

96. SLIME reaction
   [GL0201] DG(16:2(7Z,10Z)/16:3(7Z,10Z,13Z)) [chloroplastMembrane] -> FA 16:2(7Z,10Z) chain [chloroplast] + FA 16:3(7Z,10Z,13Z) chain [chloroplast] + DG backbone [chloroplast]

97. SLIME reaction
   [GL0201] DG(18:2(9Z,12Z)_18:3(9Z,12Z,15Z)) [chloroplastMembrane] -> FA 18:2(9Z,12Z) chain [chloroplast] + FA 18:3(9Z,12Z,15Z) chain [chloroplast] + DG backbone [chloroplast]

98. SLIME reaction
   [GL0201] DG(18:3(9Z,12Z,15Z)/18:3(9Z,12Z,15Z)) [chloroplastMembrane] -> 2 FA 18:3(9Z,12Z,15Z) chain [chloroplast] + DG backbone [chloroplast]

99. SLIME reaction
   [GL0201] DG(16:0/18:3(9Z,12Z,15Z)), eukaryotic [chloroplastMembrane] -> FA 16:0 chain [chloroplast] + FA 18:3(9Z,12Z,15Z) chain [chloroplast] + DG backbone [chloroplast]

100. SLIME reaction
   [GL0201] DG(18:1(9Z)/16:1(7Z)), prokaryotic [chloroplastMembrane] -> FA 16:1(7Z) chain [chloroplast] + FA 18:1(9Z) chain [chloroplast] + DG backbone [chloroplast]

101. SLIME reaction
   [GL0201] DG(18:1(9Z)/16:2(7Z,10Z)), prokaryotic [chloroplastMembrane] -> FA 16:2(7Z,10Z) chain [chloroplast] + FA 18:1(9Z) chain [chloroplast] + DG backbone [chloroplast]

102. SLIME reaction
   [GL0201] DG(18:2(9Z,12Z)/16:1(7Z)), prokaryotic [chloroplastMembrane] -> FA 16:1(7Z) chain [chloroplast] + FA 18:2(9Z,12Z) chain [chloroplast] + DG backbone [chloroplast]

103. SLIME reaction
   [GL0201] DG(18:2(9Z,12Z)/16:2(7Z,10Z)), prokaryotic [chloroplastMembrane] -> FA 16:2(7Z,10Z) chain [chloroplast] + FA 18:2(9Z,12Z) chain [chloroplast] + DG backbone [chloroplast]

104. SLIME reaction
   [GL0201] DG(18:2(9Z,12Z)/16:3(7Z,10Z,13Z)), prokaryotic [chloroplastMembrane] -> FA 16:3(7Z,10Z,13Z) chain [chloroplast] + FA 18:2(9Z,12Z) chain [chloroplast] + DG backbone [chloroplast]

105. SLIME reaction
   [GL0201] DG(18:3(9Z,12Z,15Z)/16:2(7Z,10Z)), prokaryotic [chloroplastMembrane] -> FA 16:2(7Z,10Z) chain [chloroplast] + FA 18:3(9Z,12Z,15Z) chain [chloroplast] + DG backbone [chloroplast]

106. SLIME reaction
   [GL0201] DG(18:3(9Z,12Z,15Z)/16:3(7Z,10Z,13Z)), prokaryotic [chloroplastMembrane] -> FA 16:3(7Z,10Z,13Z) chain [chloroplast] + FA 18:3(9Z,12Z,15Z) chain [chloroplast] + DG backbone [chloroplast]

107. SLIME reaction
   [GL0301] TG(16:0/16:0/16:0) [plastoglobuli] -> 3 FA 16:0 chain [chloroplast] + TG backbone [chloroplast]

108. SLIME reaction
   TG backbone + TG backbone + TG backbone + TG backbone -> TG backbone  (chloroplast)

109. SLIME reaction
   [GL0301] TG(16:0_16:0_16:1(7Z)) [plastoglobuli] -> 2 FA 16:0 chain [chloroplast] + FA 16:1(7Z) chain [chloroplast] + TG backbone [chloroplast]

110. SLIME reaction
   [GL0301] TG(16:0_16:1(7Z)_16:1(7Z)) [plastoglobuli] -> FA 16:0 chain [chloroplast] + 2 FA 16:1(7Z) chain [chloroplast] + TG backbone [chloroplast]

111. SLIME reaction
   [GL0301] TG(16:0/16:0/16:2(7Z,10Z)) [plastoglobuli] -> 2 FA 16:0 chain [chloroplast] + FA 16:2(7Z,10Z) chain [chloroplast] + TG backbone [chloroplast]

112. SLIME reaction
   [GL0301] TG(16:0_16:1(7Z)_16:2(7Z,10Z)) [plastoglobuli] -> FA 16:0 chain [chloroplast] + FA 16:1(7Z) chain [chloroplast] + FA 16:2(7Z,10Z) chain [chloroplast] + TG backbone [chloroplast]

Subsystem: SLIME pseudo reaction